CP045359 (sDiegoMart/coralme): genome-scale metabolic model of an organism or community that the file does not name
File CP045359.mat in the GitHub repository sDiegoMart/coralme.

The model has 1688 reactions, 1648 metabolites and 952 genes. Metabolites by compartment: cytosol 1087, periplasm 286, extracellular space 275.
The model file names no subsystems; reactions are grouped by the subsystem or pathway that their identifiers have in BiGG, VMH, KEGG or MetaCyc, so a group may be only a fragment of its pathway.

Subsystems (reactions, genes):
- Exchange and demand reactions: 243, 0
- Transport, Inner Membrane: 127, 93
- Cofactor and Prosthetic Group Biosynthesis: 124, 116
- Glycerophospholipid metabolism: 122, 18
- Reactions with no subsystem: 114, 103
- Transport, Outer Membrane Porin: 109, 4
- Cell Envelope Biosynthesis: 107, 38
- Nucleotide Salvage Pathway: 68, 43
- Transport: 46, 65
- Inorganic Ion Transport and Metabolism: 43, 43
- Membrane Lipid Metabolism: 40, 29
- Arginine and proline metabolism: 32, 36
- Transport, Outer Membrane: 31, 12
- Alternate Carbon Metabolism: 30, 36
- PHAs Metabolism: 28, 2
- Murein Recycling: 27, 17
- Purine and Pyrimidine Biosynthesis: 21, 20
- Tyrosine, Tryptophan, and Phenylalanine Metabolism: 19, 19
- Valine, leucine, and isoleucine metabolism: 18, 14
- Oxidative Phosphorylation: 17, 50
- Threonine and Lysine Metabolism: 15, 15
- Lipopolysaccharide Biosynthesis / Recycling: 14, 16
- Glycolysis / Gluconeogenesis: 14, 14
- Histidine metabolism: 13, 17
- Murein Biosynthesis: 12, 9
- Lysine metabolism: 11, 8
- Methionine Metabolism: 11, 12
- Cysteine Metabolism: 10, 15
- Nitrogen metabolism: 10, 8
- Pentose phosphate pathway: 10, 10
- Folate Metabolism: 9, 15
- Cofactor and Prosthetic Group Biosynthesis, Queuosine biosynthesis: 9, 3
- Alanine and Aspartate Metabolism: 8, 11
- Iron uptake and metabolism: 8, 9
- Glycine and Serine Metabolism: 8, 12
- Pyruvate metabolism: 7, 10
- Citric Acid Cycle: 7, 10
- Valine, leucine and isoleucine degradation: 7, 4
- Anaplerotic Reactions: 7, 6
- tRNA charging: 7, 7
- Glutamate metabolism: 6, 7
- Alternate Carbon and Nitrogen source, Amines and Polyamines Metabolism: 5, 10
- Porphyrin and chlorophyll metabolism: 5, 5
- Glyoxylate Metabolism: 4, 4
- Alternate Carbon and Nitrogen source, Nucleotide Metabolism: 4, 4
- Methylglyoxal Metabolism: 3, 4
- Aromatic Compound degradation: 3, 2
- Pyrimidine catabolism: 3, 4
- Fatty acid activation: 3, 5
- TCA cycle: 3, 5
- Vitamins and Cofactor Biosynthesis: 3, 4
- Cofactor and Prosthetic Group Biosynthesis, Porphyrin and Chlorophyll Metabolism: 3, 4
- Ubiquinone and other terpenoid-quinone biosynthesis: 3, 2
- Cofactor and Prosthetic Group Biosynthesis, FeS clusters metabolism: 3, 4
- Tyrosine metabolism: 2, 1
- Aromatic Compounds Degradation, B Ketoadipate pathway: 2, 3
- Sulfur metabolism: 2, 3
- Glycine, serine and threonine metabolism: 2, 2
- Transport, ABC system: 2, 7
- Folate biosynthesis: 2, 2
- Riboflavin metabolism: 2, 2
- Central Metabolism: 2, 4
- Fructose and mannose metabolism: 2, 2
- Propanoate metabolism: 2, 3
- NAD Metabolism: 2, 3
- Biomass and maintenance functions: 2, 1
- Respiration: 2, 2
- Cofactor and Prosthetic Group Metabolism: 2, 6
- Cofactor biosynthesis: Vitamin B12: 2, 1
- C5-Branched dibasic acid metabolism: 2, 2
- IMP Biosynthesis: 1, 2
- Other Amino Acid Metabolism: 1, 1
- beta-Alanine metabolism: 1, 1
- Nucleotide Metabolism: 1, 1
- Pyrimidine metabolism: 1, 1
- Fatty Acid Degradation: 1, 5
- Glycerolipid metabolism: 1, 1
- Glutathione metabolism: 1, 3
- Butanoate metabolism: 1, 2
- Terpenoid backbone biosynthesis: 1, 1
- Fatty acid synthesis: 1, 4
- Amino Acid Metabolism: 1, 1
- Gluconeogenesis: 1, 1
- Vitamin B6 metabolism: 1, 1
- Pyridoxine Metabolism: 1, 1
- Nucleotides: 1, 2
- Glycine, serine, alanine, and threonine metabolism: 1, 2
- UREA CYCLE: 1, 8
- superoxide radicals degradation: 1, 2
- Sulfite metabolism: 1, 3
- Alginate biosynthesis: 1, 1
- Inositol Metabolism: 1, 1
- Vitamin B12 and protoheme metabolism: 1, 1
- ubiquinol-9 biosynthesis (prokaryotic): 1, 2
- 2-deoxy-D-glucose 6-phosphate degradation: 1, 2
- Glyoxylate and dicarboxylate metabolism: 1, 3
- Selenocompound metabolism: 1, 1
- Penicillin and cephalosporin biosynthesis: 1, 1
- Energy Production and Conversion: 1, 1
- Transport, periplasmatic: 1, 0
- Nicotinate and nicotinamide metabolism: 1, 1
- Cell Envelope Biosynthesis, O antigen Biosynthesis: 1, 1
- Biotin metabolism: 1, 1
- Cell Envelope Biosynthesis, Lipid A Biosynthesis: 1, 2
- Heavy Metal Tolerance: 1, 1
- Aromatic Compounds Degradation, Homogentisate pathway: 1, 2
- Aromatic Acid Breakdown: 1, 0
- Starch and sucrose metabolism: 1, 1
- Redox Metabolism: 1, 1
- Amino sugar and nucleotide sugar metabolism: 1, 1
- Vitamins & Cofactor Biosynthesis: 1, 1
- Aromatic Compounds Degradation, Toluene Pathway: 1, 2

Biomass reaction Changed stoichiometry from original (RNA, Glycogen, Formula Wts), scaled: 70.4959 ATP + 0.188682 L-Glutamate + 66.0235 H2O + 0.000197197 Coenzyme A + 0.0440332 Phosphatidylethanolamine (dihexadecanoyl, n-C16:0) + 0.0186792 Phosphatidylethanolamine (dihexadec-9enoyl, n-C16:1) + 0.00190522 Phosphatidylethanolamine (dioctadecanoyl, n-C18:0) + 0.0627923 Phosphatidylethanolamine (dioctadec-11-enoyl, n-C18:1) + 0.011562 Phosphatidylglycerol (dihexadecanoyl, n-C16:0) + 0.00349713 Phosphatidylglycerol (dihexadec-9-enoyl, n-C16:1) + 0.000388243 Phosphatidylglycerol (dioctadecanoyl, n-C18:0) + 0.0106414 Phosphatidylglycerol (dioctadec-11-enoyl, n-C18:1) + 0.161058 GTP + 0.54511 L-Leucine + 0.23376 L-Aspartate + 0.511459 L-Alanine + 0.266984 L-Glutamine + 0.0442179 L-Cysteine + 0.243866 L-Serine + 0.185158 L-Threonine + 0.095543 L-Histidine + 0.000262925 Thiamine diphosphate + 0.161116 CTP + 0.0127329 DATP + 0.0250501 DGTP + 0.0760532 Putrescine + 0.367824 Glycine + 0.0904991 L-Methionine + 0.116304 L-Asparagine + 0.334718 L-Arginine + 0.22318 L-Proline + 0.12681 L-Lysine + 0.155476 L-Phenylalanine + 0.183382 L-Isoleucine + 0.0818728 UTP + 0.0250501 DCTP + 0.000262925 5,10-Methylenetetrahydrofolate + 0.0127329 DTTP + 0.0656049 L-Tryptophan + 0.300757 L-Valine + 0.111113 L-Tyrosine + 0.181524 Glycogen + 0.000262925 Ubiquinol-9 + 0.0629017 peptido_pa + 0.00125238 pe170cyc + 0.00278455 pe190cyc + 0.000729427 pg170cyc + 0.00145885 pg190cyc + 0.000494264 clpn170cyc + 0.000900876 clpn190cyc + 0.000262925 [2Fe-2S] iron-sulfur cluster + 0.0218083 Pseudomonas aeruginosa LPS core + KDO2-lipidA + 0.00723622 Cardiolipin (tetrahexadecanoyl, n-C16:0) + 0.00383481 Cardiolipin (tetrahexadec-9-enoyl, n-C16:1) + 0.000348176 Cardiolipin (tetraoctadecanoyl, n-C18:0) + 0.0109469 Cardiolipin (tetraoctadec-11-enoyl, n-C18:1) => 70.4139 ADP + 70.4139 Phosphate + 70.4139 H+ + 0.561556 Diphosphate

Biomass reaction Changed stoichiometry from original (RNA, Glycogen, Formula Wts), scaled: 70.4959 ATP + 0.188682 L-Glutamate + 66.0235 H2O + 0.000197197 Coenzyme A + 0.044065 Phosphatidylethanolamine (dihexadecanoyl, n-C16:0) + 0.0186926 Phosphatidylethanolamine (dihexadec-9enoyl, n-C16:1) + 0.0019066 Phosphatidylethanolamine (dioctadecanoyl, n-C18:0) + 0.0628377 Phosphatidylethanolamine (dioctadec-11-enoyl, n-C18:1) + 0.0115703 Phosphatidylglycerol (dihexadecanoyl, n-C16:0) + 0.00349966 Phosphatidylglycerol (dihexadec-9-enoyl, n-C16:1) + 0.000388524 Phosphatidylglycerol (dioctadecanoyl, n-C18:0) + 0.0106491 Phosphatidylglycerol (dioctadec-11-enoyl, n-C18:1) + 0.161058 GTP + 0.54511 L-Leucine + 0.23376 L-Aspartate + 0.511459 L-Alanine + 0.266984 L-Glutamine + 0.0442179 L-Cysteine + 0.243866 L-Serine + 0.185158 L-Threonine + 0.095543 L-Histidine + 0.161116 CTP + 0.0127329 DATP + 0.0250501 DGTP + 0.0760532 Putrescine + 0.367824 Glycine + 0.0904991 L-Methionine + 0.116304 L-Asparagine + 0.334718 L-Arginine + 0.22318 L-Proline + 0.12681 L-Lysine + 0.155476 L-Phenylalanine + 0.183382 L-Isoleucine + 0.0818728 UTP + 0.0250501 DCTP + 0.000262925 5,10-Methylenetetrahydrofolate + 0.0127329 DTTP + 0.0656049 L-Tryptophan + 0.300757 L-Valine + 0.111113 L-Tyrosine + 0.181524 Glycogen + 0.000262925 Ubiquinol-9 + 0.0629017 peptido_pa + 0.00125329 pe170cyc + 0.00278656 pe190cyc + 0.000729953 pg170cyc + 0.00145991 pg190cyc + 0.000494621 clpn170cyc + 0.000901526 clpn190cyc + 0.000262925 [2Fe-2S] iron-sulfur cluster + 0.0218083 Pseudomonas aeruginosa LPS core + KDO2-lipidA + 0.00724145 Cardiolipin (tetrahexadecanoyl, n-C16:0) + 0.00383758 Cardiolipin (tetrahexadec-9-enoyl, n-C16:1) + 0.000348428 Cardiolipin (tetraoctadecanoyl, n-C18:0) + 0.0109548 Cardiolipin (tetraoctadec-11-enoyl, n-C18:1) => 70.4139 ADP + 70.4139 Phosphate + 70.4139 H+ + 0.561556 Diphosphate